Glycosphingolipid biosynthesis-lacto and neolacto series in Homo sapiens
Subsystem of HealthyGEM (ssbio/Alveolar-Macrophage), a genome-scale metabolic model of Homo sapiens. It holds 39 reactions and 25 genes.

- LacCer pool + UDP-N-acetylglucosamine -> H+ + lc3Cer + UDP in the cytosol. MAR00859 (EC 2.4.1.206), encoded by B3GNT5.
- lc3Cer + UDP-galactose -> H+ + lc4Cer + UDP in the cytosol. MAR00860 (EC 2.4.1.86), encoded by B3GALT2 or B3GALT1 or B3GALT5.
- GDP-L-fucose + lc4Cer -> GDP + H+ + IV2Fuc-Lc4Cer in the cytosol. MAR00864 (EC 2.4.1.69), encoded by FUT1 or FUT2.
- IV2Fuc-Lc4Cer + UDP-N-acetyl-D-galactosamine -> H+ + type I A glycolipid + UDP in the cytosol. MAR00867 (EC 2.4.1.40), encoded by ABO.
- GDP-L-fucose + type I A glycolipid -> fucacgalfucgalacglcgalgluside heparan sulfate + GDP + H+ in the cytosol. MAR00870 (EC 2.4.1.65), encoded by FUT5 or FUT6 or FUT3.
- IV2Fuc-Lc4Cer + UDP-galactose -> H+ + type I B glycolipid + UDP in the cytosol. MAR00868 (EC 2.4.1.37), encoded by ABO.
- G00040 + GDP + H+ <-> GDP-L-fucose + type I B glycolipid in the cytosol. MAR00873 (EC 2.4.1.65), encoded by FUT5 or FUT6 or FUT3.
- G00038 + GDP-L-fucose -> GDP + H+ + type I B glycolipid in the cytosol. Galactoside alpha-1,2-L-fucosyltransferase (EC 2.4.1.69), encoded by FUT1 or FUT2.
- GDP-L-fucose + sialyl-3-paragloboside -> GDP + H+ + IV3NeuAc,III3Fuc-nLc4Cer in the cytosol. MAR00878 (EC 2.4.1.152, 2.4.1.-), encoded by FUT9 or FUT7 or FUT4.
- GDP-L-fucose + paragloboside -> GDP + H+ + IV2Fuc-nLc4Cer in the cytosol. MAR00883 (EC 2.4.1.69), encoded by FUT1 or FUT2.
- IV2Fuc-nLc4Cer + UDP-N-acetyl-D-galactosamine -> H+ + type II A antigen + UDP in the cytosol. MAR00884 (EC 2.4.1.40), encoded by ABO.
- type II A antigen + UDP-galactose -> G00057 + H+ + UDP in the cytosol. MAR00885 (EC 2.4.1.-), no gene assigned.
- G00057 + GDP-L-fucose -> GDP + H+ + type III H glycolipid in the cytosol. MAR00886 (EC 2.4.1.69), encoded by FUT1 or FUT2.
- type III H glycolipid + UDP-N-acetyl-D-galactosamine -> H+ + type III A glycolipid + UDP in the cytosol. MAR00887 (EC 2.4.1.40), encoded by ABO.
- GDP-L-fucose + nLc8Cer -> G00084 + GDP + H+ in the cytosol. MAR00893 (EC 2.4.1.152, 2.4.1.65, 2.4.1.-), encoded by FUT5 or FUT6 or FUT3 or FUT9 or FUT4.
- G00084 + GDP-L-fucose -> G00085 + GDP + H+ in the cytosol. MAR00894 (EC 2.4.1.152, 2.4.1.65, 2.4.1.-), encoded by FUT5 or FUT6 or FUT3 or FUT9 or FUT4.
- G00085 + GDP-L-fucose -> G00086 + GDP + H+ in the cytosol. MAR00895 (EC 2.4.1.152, 2.4.1.65, 2.4.1.-), encoded by FUT5 or FUT6 or FUT3 or FUT9 or FUT4.
- GDP-L-fucose + nLc6Cer -> GDP + H+ + VI2Fuc-nLc6 in the cytosol. MAR00898 (EC 2.4.1.69), encoded by FUT1 or FUT2.
- GDP-L-fucose + VI2Fuc-nLc6 -> G00081 + GDP + H+ in the cytosol. MAR00899 (EC 2.4.1.152, 2.4.1.65, 2.4.1.-), encoded by FUT5 or FUT6 or FUT3 or FUT9 or FUT4.
- G00081 + GDP-L-fucose -> G00082 + GDP + H+ in the cytosol. MAR00900 (EC 2.4.1.152, 2.4.1.65, 2.4.1.-), encoded by FUT5 or FUT6 or FUT3 or FUT9 or FUT4.
- UDP-galactose + VI2Fuc-nLc6 -> G00083 + H+ + UDP in the cytosol. MAR00901 (EC 2.4.1.37), encoded by ABO.
- UDP-N-acetyl-D-galactosamine + VI2Fuc-nLc6 -> G00072 + H+ + UDP in the cytosol. MAR00902 (EC 2.4.1.40), encoded by ABO.
- G00072 + UDP-galactose -> G00073 + H+ + UDP in the cytosol. MAR00903 (EC 2.4.1.-), no gene assigned.
- G00073 + GDP-L-fucose -> G00074 + GDP + H+ in the cytosol. MAR00904 (EC 2.4.1.69), encoded by FUT1 or FUT2.
- G00074 + UDP-N-acetyl-D-galactosamine -> H+ + type IIIAb + UDP in the cytosol. MAR00905 (EC 2.4.1.40), encoded by ABO.
- GDP-L-fucose + iso-nLc8Cer -> GDP + H+ + monofucosyllactoisooctaosylceramide in the cytosol. MAR00908 (EC 2.4.1.69), encoded by FUT1 or FUT2.
- GDP-L-fucose + monofucosyllactoisooctaosylceramide -> G00079 + GDP + H+ in the cytosol. MAR00909 (EC 2.4.1.69), encoded by FUT1 or FUT2.
- GDP-L-fucose + nLc6Cer -> GDP + H+ + III3Fuc-nLc6Cer in the cytosol. MAR00911 (EC 2.4.1.152, 2.4.1.65, 2.4.1.-), encoded by FUT5 or FUT6 or FUT3 or FUT9 or FUT4.
- lc4Cer + UDP-galactose -> G00038 + H+ + UDP in the cytosol. MAR00865 (EC 2.4.1.87), encoded by GBGT1.
- lc3Cer + UDP-galactose -> H+ + paragloboside + UDP in the cytosol. MAR00875 (EC 2.4.1.-), encoded by B4GALT1 or B4GALT2 or B4GALT4 or B4GALT3.
- CMP-N-acetylneuraminate + paragloboside -> CMP + H+ + sialyl-3-paragloboside in the cytosol. MAR00876 (EC 2.4.99.10), encoded by ST3GAL6.
- CMP-N-acetylneuraminate + sialyl-3-paragloboside -> 3,8-LD1 + CMP + H+ in the cytosol. MAR00877 (EC 2.4.99.8), encoded by ST8SIA1.
- paragloboside + UDP-N-acetylglucosamine -> H+ + nLc5Cer + UDP in the cytosol. MAR00889 (EC 2.4.1.149, 2.4.1.-), encoded by B3GNT2 or B4GAT1 or B3GNT4 or B3GNT3.
- nLc5Cer + UDP-galactose -> H+ + nLc6Cer + UDP in the cytosol. MAR00890 (EC 2.4.1.-), encoded by B4GALT1 or B4GALT2 or B4GALT4 or B4GALT3.
- nLc6Cer + UDP-N-acetylglucosamine -> H+ + nLc7Cer + UDP in the cytosol. MAR00891 (EC 2.4.1.149, 2.4.1.-), encoded by B3GNT2 or B4GAT1 or B3GNT4 or B3GNT3.
- nLc7Cer + UDP-galactose -> H+ + nLc8Cer + UDP in the cytosol. MAR00892 (EC 2.4.1.-), encoded by B3GNT3.
- nLc6Cer + UDP-N-acetylglucosamine -> G00077 + H+ + UDP in the cytosol. MAR00906 (EC 2.4.1.150), encoded by GCNT2.
- CMP-N-acetylneuraminate + nLc6Cer -> CMP + H+ + VI3NeuAc-nLc6Cer in the cytosol. MAR00910 (EC 2.4.99.10), encoded by ST3GAL6.
- sphingosine + UDP-galactose <-> H+ + psychosine + UDP in the cytosol. UDP-alpha-D-galactose:sphingosine 1-beta-galactosyltransferase (EC 2.4.1.23), no gene assigned.